Published model iJR904: Reactions with no subsystem
Organism: Escherichia coli str. K-12 substr. MG1655
17 reactions and 21 genes.

- Acetyl-CoA + ATP + Bicarbonate ⇌ ADP + H+ + Malonyl-CoA + Phosphate in the cytosol. acetyl-CoA carboxylase, reversible reaction, encoded by accA and accB and accC and accD.
- L-Alanine → D-Alanine in the cytosol. alanine racemase (irreversible), encoded by dadX.
- H2O + NAD+ + Phenylacetaldehyde → 2 H+ + NADH + Phenylacetic acid in the cytosol. aldehyde dehydrogenase (phenylacetaldehyde, NAD), encoded by feaB.
- N-Acetyl-D-mannosamine 6-phosphate → N-Acetyl-D-glucosamine 6-phosphate in the cytosol. N-acetylmannosamine 6-phosphate epimerase, encoded by nanE.
- ATP + CO2 + 7,8-Diaminononanoate ⇌ ADP + Dethiobiotin + 3 H+ + Phosphate in the cytosol. dethiobiotin synthase, encoded by bioD.
- 3-Dehydroquinate ⇌ 3-Dehydroshikimate + H2O in the cytosol. 3-dehydroquinate dehydratase, encoded by aroD.
- Isopentenyl diphosphate → Dimethylallyl diphosphate in the cytosol. isopentenyl-diphosphate D-isomerase, encoded by idi.
- (S)-2-Acetolactate + H+ + NADPH → (R)-2,3-Dihydroxy-3-methylbutanoate + NADP+ in the cytosol. acetohydroxy acid isomeroreductase, encoded by ilvC.
- (S)-2-Aceto-2-hydroxybutanoate + H+ + NADPH → (R)-2,3-Dihydroxy-3-methylpentanoate + NADP+ in the cytosol. ketol-acid reductoisomerase (2-Aceto-2-hydroxybutanoate), encoded by ilvC.
- H2O + L-Lactaldehyde + NAD+ ⇌ 2 H+ + L-Lactate + NADH in the cytosol. lactaldehyde dehydrogenase, encoded by puuC or aldA or frmA or aldB.
- ATP + H+ + Nicotinate D-ribonucleotide → Deamino-NAD+ + Diphosphate in the cytosol. nicotinate-nucleotide adenylyltransferase, encoded by nadD.
- 1-(5-Phosphoribosyl)-5-[(5-phosphoribosylamino)methylideneamino]imidazole-4-carboxamide → 5-[(5-phospho-1-deoxyribulos-1-ylamino)methylideneamino]-1-(5-phosphoribosyl)imidazole-4-carboxamide in the cytosol. 1-(5-phosphoribosyl)-5-[(5-phosphoribosylamino)methylideneamino)imidazole-4-carboxamide isomerase (irreversible), encoded by hisA.
- ATP + Thiamin monophosphate ⇌ ADP + Thiamine diphosphate in the cytosol. thiamine-phosphate kinase, encoded by thiL.
- UDP-N-acetyl-D-glucosamine → UDP-N-acetyl-D-mannosamine in the cytosol. UDP-N-acetylglucosamine 2-epimerase, encoded by wecB.
- 3-Methyl-2-oxobutanoate + L-Alanine → Pyruvate + L-Valine in the cytosol. Valine-pyruvate aminotransferase, encoded by avtA.
- 0.05 5-Methyltetrahydrofolate + 5e-05 Acetyl-CoA + 0.488 L-Alanine + 0.001 AMP + 0.281 L-Arginine + 0.229 L-Asparagine + 0.229 L-Aspartate + 45.7318 ATP + 0.000129 Cardiolipin (Ecoli) + 6e-06 CoA + 0.126 CTP + 0.087 L-Cysteine + 0.0247 dATP + 0.0254 dCTP + 0.0254 dGTP + 0.0247 dTTP + 1e-05 FAD + 0.25 L-Glutamine + 0.25 L-Glutamate + 0.582 Glycine + 0.154 Glycogen + 0.203 GTP + 45.5608 H2O + 0.09 L-Histidine + 0.276 L-Isoleucine + 0.428 L-Leucine + 0.0084 lipopolysaccharide (Ecoli) + 0.326 L-Lysine + 0.146 L-Methionine + 0.00215 NAD+ + 5e-05 NADH + 0.00013 NADP+ + 0.0004 NADPH + 0.001935 Phosphatidylethanolamine (ecoli) + 0.0276 Peptidoglycan subunit of Escherichia coli + 0.000464 Phosphatidylglycerol (Ecoli) + 0.176 L-Phenylalanine + 0.21 L-Proline + 5.2e-05 phosphatidylserine (Ecoli) + 0.035 Putrescine + 0.205 L-Serine + 0.007 Spermidine + 3e-06 Succinyl-CoA + 0.241 L-Threonine + 0.054 L-Tryptophan + 0.131 L-Tyrosine + 0.003 UDPglucose + 0.136 UTP + 0.402 L-Valine → 45.5608 ADP + 45.5603 H+ + 45.5628 Phosphate + 0.7302 Diphosphate in the cytosol. BiomassEcoli, no gene assigned.
- D-Fructose → D-Glucose in the cytosol. xylose isomerase, encoded by xylA.